One carbon pool by folate in Agathobacter rectalis
Subsystem of 39491.0 (lanl/friendlyNets), a genome-scale metabolic model of Agathobacter rectalis. It holds 9 reactions and 7 genes.
The model file names no subsystems; reactions are grouped by the subsystem or pathway that their identifiers have in BiGG, VMH, KEGG or MetaCyc, so a group may be only a fragment of its pathway.

reaction | equation | compartment | EC | gene rule | PMID
rxn00910_c0: 5-methyltetrahydrofolate:NADP+ oxidoreductase | 5-Methyltetrahydrofolate + NADP <=> 5-10-Methylenetetrahydrofolate + NADPH + H+ | cytosol | 1.5.1.20 | UTB43718.1 | -
rxn00907_c0: 5,10-methylenetetrahydrofolate:NADP+ oxidoreductase | NADP + 5-10-Methylenetetrahydrofolate <=> 5-10-Methenyltetrahydrofolate + NADPH | cytosol | 1.5.1.5 | UTB43891.1 | -
rxn01211_c0: 5,10-Methenyltetrahydrofolate 5-hydrolase(decyclizing) | H2O + 5-10-Methenyltetrahydrofolate <=> H+ + 10-Formyltetrahydrofolate | cytosol | 3.5.4.9 | UTB43891.1 | -
rxn03005_c0: rxn03005 | N-Formyl-GAR + 2 H+ + Tetrahydrofolate <=> GAR + H2O + 5-10-Methenyltetrahydrofolate | cytosol | 2.1.2.2 | UTB41972.1 | -
rxn01652_c0: S-Aminomethyldihydrolipoylprotein:(6S)-tetrahydrofolate aminomethyltransferase (ammonia-forming) | H2O + 5-10-Methenyltetrahydrofolate <=> H+ + 5-Formyltetrahydrofolate | cytosol | 2.1.2.10 | UTB41976.1 | -
rxn01653_c0: 5-Formyltetrahydrofolate cyclo-ligase (ADP-forming) | 5-Formyltetrahydrofolate + ATP => ADP + Phosphate + 5-10-Methenyltetrahydrofolate | cytosol | 6.3.3.2 | UTB41656.1 | -
rxn00690_c0: Formate:tetrahydrofolate ligase (ADP-forming) | ATP + Formate + Tetrahydrofolate => ADP + Phosphate + 10-Formyltetrahydrofolate | cytosol | 6.3.4.3 | UTB43890.1 | -
rxn00686_c0: 5,6,7,8-Tetrahydrofolate:NADP+ oxidoreductase | NADP + Tetrahydrofolate <=> NADPH + H+ + Dihydrofolate | cytosol | 1.5.1.3 | UTB41908.1 | -
rxn01602_c0: Dihydrofolate:NADP+ oxidoreductase | Dihydrofolate + NADP <=> Folate + NADPH + H+ | cytosol | 1.5.1.3 | UTB41908.1 | -